Cardiolipin Biosynthesis CL(22:6(4Z,7Z,10Z,13Z,16Z,19Z)/20:3(11Z,14Z,17Z)/18:0/20:3(11Z,14Z,17Z)) (SMP0249595)

Organism: Homo sapiens
Category: Metabolite Pathway / Metabolic

Summary
Cardiolipin (CL) is an important component of the inner mitochondrial membrane where it constitutes about 20% of the total lipid composition. It is essential for the optimal function of numerous enzymes that are involved in mitochondrial energy metabolism (Wikipedia). Cardiolipin biosynthesis occurs mainly in the mitochondria, but there also exists an alternative synthesis route for CDP-diacylglycerol that takes place in the endoplasmic reticulum. This second route may supplement this pathway. All membrane-localized enzymes are coloured dark green in the image. First, dihydroxyacetone phosphate (or glycerone phosphate) from glycolysis is used by the cytosolic enzyme glycerol-3-phosphate dehydrogenase [NAD(+)] to synthesize sn-glycerol 3-phosphate. Second, the mitochondrial outer membrane enzyme glycerol-3-phosphate acyltransferase esterifies an acyl-group to the sn-1 position of sn-glycerol 3-phosphate to form 1-acyl-sn-glycerol 3-phosphate (lysophosphatidic acid or LPA). Third, the enzyme 1-acyl-sn-glycerol-3-phosphate acyltransferase converts LPA into phosphatidic acid (PA or 1,2-diacyl-sn-glycerol 3-phosphate) by esterifying an acyl-group to the sn-2 position of the glycerol backbone. PA is then transferred to the inner mitochondrial membrane to continue cardiolipin synthesis. Fourth, magnesium-dependent phosphatidate cytidylyltransferase catalyzes the conversion of PA into CDP-diacylglycerol. Fifth, CDP-diacylglycerol--glycerol-3-phosphate 3-phosphatidyltransferase synthesizes phosphatidylglycerophosphate (PGP). Sixth, phosphatidylglycerophosphatase and protein-tyrosine phosphatase dephosphorylates PGP to form phosphatidylglycerol (PG). Last, cardiolipin synthase catalyzes the synthesis of cardiolipin by transferring a phosphatidyl group from a second CDP-diacylglycerol to PG. It requires a divalent metal cation cofactor.

Reactions among these elements
1. Dihydroxyacetone phosphate + NADH => Glycerol 3-phosphate + NAD; enzyme: Glycerol-3-phosphate dehydrogenase [NAD(+)], cytoplasmic (GPD1)
2. Docosahexaenoyl-CoA + Glycerol 3-phosphate => Coenzyme A + LysoPA(22:6(4Z,7Z,10Z,13Z,16Z,19Z)/0:0); enzyme: Glycerol-3-phosphate acyltransferase (GPAM)

Proteins
Glycerol-3-phosphate dehydrogenase [NAD(+)], cytoplasmic (GPD1, P21695); 1-Acyl-sn-glycerol-3-phosphate acyltransferase epsilon (AGPAT5, Q9NUQ2); Phosphatidate cytidylyltransferase 2 (CDS2, O95674); CDP-diacylglycerol--glycerol-3-phosphate 3-phosphatidyltransferase, mitochondrial (PGS1, Q32NB8); Phosphatidylglycerophosphatase and protein-tyrosine phosphatase 1 (PTPMT1, Q8WUK0); Cardiolipin synthase (CRLS1, Q9UJA2); Glycerol-3-phosphate acyltransferase

Genes in the diagram
GPAM

Metabolites
Coenzyme A; Cytidine monophosphate; Cytidine triphosphate; Dihydroxyacetone phosphate; Docosahexaenoyl-CoA; Eicosatrienoyl-CoA; Glycerol 3-phosphate; Hydrogen Ion; LysoPA(22:6(4Z,7Z,10Z,13Z,16Z,19Z)/0:0); NAD; NADH; PG(16:0/16:0); Phosphate; Pyrophosphate; Water

References
PMID 16678169, PMID 21173190, PMID 22409430, PMID 18238778, PMID 24549054, PMID 7772607, PMID 14702039, PMID 17974005